A KEGG organism pathway
Organism: Citrobacter arsenatis (Prokaryotes > Bacteria > Enterobacteria > Citrobacter) (part 1 of 2)
The steps and any description are KEGG's general ones. This genome's genes are matched to them by orthology.

[Reaction sequence 1]
1) L-Glutamate => L-Glutamyl-tRNA(Glu). tRNA(Glu) + L-Glutamate + ATP <=> L-Glutamyl-tRNA(Glu) + Diphosphate + AMP (R05578, EC 6.1.1.17). Catalysed by glutamyl-tRNA synthetase: gltX (E1B03_18975).
2) L-Glutamyl-tRNA(Glu) => (S)-4-Amino-5-oxopentanoate. L-Glutamyl-tRNA(Glu) + NADPH + H+ <=> (S)-4-Amino-5-oxopentanoate + tRNA(Glu) + NADP+ (R04109, EC 1.2.1.70). Catalysed by glutamyl-tRNA reductase: hemA (E1B03_14940).
3) (S)-4-Amino-5-oxopentanoate => 5-Aminolevulinate. 5-Aminolevulinate <=> (S)-4-Amino-5-oxopentanoate (R02272, EC 5.4.3.8). Catalysed by glutamate-1-semialdehyde 2,1-aminomutase: hemL (E1B03_05280).
4) 5-Aminolevulinate => Porphobilinogen. 2 5-Aminolevulinate <=> Porphobilinogen + 2 H2O (R00036, EC 4.2.1.24). Catalysed by porphobilinogen synthase: hemB (E1B03_06535).
5) Porphobilinogen => Hydroxymethylbilane. 4 Porphobilinogen + H2O <=> Hydroxymethylbilane + 4 Ammonia (R00084, EC 2.5.1.61). Catalysed by hydroxymethylbilane synthase: hemC (E1B03_01405).
6) Hydroxymethylbilane => Uroporphyrinogen III. Hydroxymethylbilane <=> Uroporphyrinogen III + H2O (R03165, EC 4.2.1.75). Catalysed by uroporphyrinogen-III synthase: hemD (E1B03_01400).
7) Uroporphyrinogen III => Coproporphyrinogen III. Uroporphyrinogen III <=> Coproporphyrinogen III + 4 CO2 (R03197, EC 4.1.1.37). Catalysed by uroporphyrinogen decarboxylase: hemE (E1B03_02420).
8) Coproporphyrinogen III => Protoporphyrinogen IX. Coproporphyrinogen III + Oxygen <=> Protoporphyrinogen IX + 2 CO2 + 2 H2O (R03220, EC 1.3.3.3). Catalysed by coproporphyrinogen III oxidase: hemF (E1B03_19185). Alternatively: Coproporphyrinogen III + 2 S-Adenosyl-L-methionine <=> Protoporphyrinogen IX + 2 CO2 + 2 L-Methionine + 2 5'-Deoxyadenosine (R06895, EC 1.3.98.3). Catalysed by oxygen-independent coproporphyrinogen III oxidase: hemN (E1B03_01695).
9) Protoporphyrinogen IX => Protoporphyrin. Protoporphyrinogen IX + 3 Quinone <=> Protoporphyrin + 3 Hydroquinone (R09489, EC 1.3.5.3). Catalysed by menaquinone-dependent protoporphyrinogen oxidase: hemG (E1B03_01615).
10) Protoporphyrin => Heme. Protoporphyrin + Fe2+ <=> Heme + 2 H+ (R00310, EC 4.98.1.1). Catalysed by protoporphyrin/coproporphyrin ferrochelatase: E1B03_07155.

[Reaction sequence 2]
1) Cob(II)yrinate a,c diamide => Adenosyl cobyrinate a,c diamide. 2 ATP + 2 Cob(II)yrinate a,c diamide + [Reduced NADPH---hemoprotein reductase] <=> 2 Triphosphate + 2 Adenosyl cobyrinate a,c diamide + [Oxidized NADPH---hemoprotein reductase] (R12184, EC 2.5.1.17). Catalysed by cob(I)alamin adenosyltransferase: E1B03_22825; cob(I)alamin adenosyltransferase: cobO (E1B03_08785), cobO (E1B03_14335).
2) Adenosyl cobyrinate a,c diamide => Adenosyl cobyrinate hexaamide. Adenosyl cobyrinate a,c diamide + 4 L-Glutamine + 4 ATP + 4 H2O <=> Adenosyl cobyrinate hexaamide + 4 L-Glutamate + 4 Orthophosphate + 4 ADP (R05225, EC 6.3.5.10). Catalysed by adenosylcobyric acid synthase: E1B03_16620.
3) Adenosyl cobyrinate hexaamide => Adenosyl cobinamide. ATP + Adenosyl cobyrinate hexaamide + (R)-1-Aminopropan-2-ol <=> ADP + Orthophosphate + Adenosyl cobinamide (R07302, EC 6.3.1.10). Catalysed by adenosylcobinamide-phosphate synthase: E1B03_16695.
4) Adenosyl cobinamide => Adenosyl cobinamide phosphate. Adenosyl cobinamide + ATP <=> Adenosyl cobinamide phosphate + ADP (R05221, EC 2.7.1.156). Catalysed by adenosylcobinamide kinase / adenosylcobinamide-phosphate guanylyltransferase: cobU (E1B03_16615). Alternatively: Adenosyl cobinamide + GTP <=> Adenosyl cobinamide phosphate + GDP (R06558, EC 2.7.1.156). Catalysed by adenosylcobinamide kinase / adenosylcobinamide-phosphate guanylyltransferase: cobU.
Alternative to steps 3-4: Adenosyl cobyrinate hexaamide => Adenosyl cobinamide phosphate. Adenosyl cobyrinate hexaamide + D-1-Aminopropan-2-ol O-phosphate + ATP <=> Adenosyl cobinamide phosphate + ADP + Orthophosphate (R06529, EC 6.3.1.10). Catalysed by adenosylcobinamide-phosphate synthase: E1B03_16695.
5) Adenosyl cobinamide phosphate => Adenosine-GDP-cobinamide. Adenosyl cobinamide phosphate + GTP <=> Adenosine-GDP-cobinamide + Diphosphate (R05222, EC 2.7.7.62). Catalysed by adenosylcobinamide kinase / adenosylcobinamide-phosphate guanylyltransferase: cobU.
6) New starting compound: Dimethylbenzimidazole => N1-(5-Phospho-alpha-D-ribosyl)-5,6-dimethylbenzimidazole. Nicotinate D-ribonucleotide + Dimethylbenzimidazole <=> Nicotinate + N1-(5-Phospho-alpha-D-ribosyl)-5,6-dimethylbenzimidazole + H+ (R04148, EC 2.4.2.21). Catalysed by nicotinate-nucleotide--dimethylbenzimidazole phosphoribosyltransferase: cobT (E1B03_16605).
7) N1-(5-Phospho-alpha-D-ribosyl)-5,6-dimethylbenzimidazole => alpha-Ribazole. N1-(5-Phospho-alpha-D-ribosyl)-5,6-dimethylbenzimidazole + H2O <=> alpha-Ribazole + Orthophosphate (R04594, EC 3.1.3.73). Catalysed by alpha-ribazole phosphatase: E1B03_08350.
8) Adenosine-GDP-cobinamide + alpha-Ribazole => Cobamide coenzyme. Cobamide coenzyme + GMP <=> Adenosine-GDP-cobinamide + alpha-Ribazole (R05223, EC 2.7.8.26). Catalysed by adenosylcobinamide-GDP ribazoletransferase: cobS (E1B03_16610).

[Reaction sequence 3]
1) Malonyl-[acyl-carrier protein] => Malonyl-[acp] methyl ester. S-Adenosyl-L-methionine + Malonyl-[acyl-carrier protein] <=> S-Adenosyl-L-homocysteine + Malonyl-[acp] methyl ester (R09543, EC 2.1.1.197). Catalysed by malonyl-CoA O-methyltransferase: bioC (E1B03_09075).
2) Malonyl-[acp] methyl ester => 3-Ketoglutaryl-[acp] methyl ester. Malonyl-[acp] methyl ester + Malonyl-[acyl-carrier protein] <=> 3-Ketoglutaryl-[acp] methyl ester + CO2 + Acyl-carrier protein (R10115, EC 2.3.1.179, 2.3.1.41). Catalysed by 3-oxoacyl-[acyl-carrier-protein] synthase I: fabB (E1B03_18610); 3-oxoacyl-[acyl-carrier-protein] synthase II: fabF (E1B03_10605).
3) 3-Ketoglutaryl-[acp] methyl ester => 3-Hydroxyglutaryl-[acp] methyl ester. 3-Ketoglutaryl-[acp] methyl ester + NADPH + H+ <=> 3-Hydroxyglutaryl-[acp] methyl ester + NADP+ (R10116, EC 1.1.1.100). Catalysed by 3-oxoacyl-[acyl-carrier protein] reductase: E1B03_06045, E1B03_09450, fabG (E1B03_10595), E1B03_15095.
4) 3-Hydroxyglutaryl-[acp] methyl ester => Enoylglutaryl-[acp] methyl ester. 3-Hydroxyglutaryl-[acp] methyl ester <=> Enoylglutaryl-[acp] methyl ester + H2O (R10117, EC 4.2.1.59). Catalysed by 3-hydroxyacyl-[acyl-carrier-protein] dehydratase: fabZ (E1B03_05400).
5) Enoylglutaryl-[acp] methyl ester => Glutaryl-[acp] methyl ester. Enoylglutaryl-[acp] methyl ester + NADPH + H+ <=> Glutaryl-[acp] methyl ester + NADP+ (R10118, EC 1.3.1.10). Catalysed by enoyl-[acyl-carrier protein] reductase I: fabI (E1B03_14235).
6) Glutaryl-[acp] methyl ester => 3-Ketopimeloyl-[acp] methyl ester. Glutaryl-[acp] methyl ester + Malonyl-[acyl-carrier protein] <=> 3-Ketopimeloyl-[acp] methyl ester + CO2 + Acyl-carrier protein (R10119, EC 2.3.1.179, 2.3.1.41). Catalysed by 3-oxoacyl-[acyl-carrier-protein] synthase I: fabB; 3-oxoacyl-[acyl-carrier-protein] synthase II: fabF.
7) 3-Ketopimeloyl-[acp] methyl ester => 3-Hydroxypimeloyl-[acp] methyl ester. 3-Ketopimeloyl-[acp] methyl ester + NADPH + H+ <=> 3-Hydroxypimeloyl-[acp] methyl ester + NADP+ (R10120, EC 1.1.1.100). Catalysed by 3-oxoacyl-[acyl-carrier protein] reductase: E1B03_06045, E1B03_09450, fabG, E1B03_15095.
8) 3-Hydroxypimeloyl-[acp] methyl ester => Enoylpimeloyl-[acp] methyl ester. 3-Hydroxypimeloyl-[acp] methyl ester <=> Enoylpimeloyl-[acp] methyl ester + H2O (R10121, EC 4.2.1.59). Catalysed by 3-hydroxyacyl-[acyl-carrier-protein] dehydratase: fabZ.
9) Enoylpimeloyl-[acp] methyl ester => Pimeloyl-[acyl-carrier protein] methyl ester. Enoylpimeloyl-[acp] methyl ester + NADPH + H+ <=> Pimeloyl-[acyl-carrier protein] methyl ester + NADP+ (R10122, EC 1.3.1.10). Catalysed by enoyl-[acyl-carrier protein] reductase I: fabI.
10) Pimeloyl-[acyl-carrier protein] methyl ester => Pimeloyl-[acyl-carrier protein]. Pimeloyl-[acyl-carrier protein] methyl ester + H2O <=> Pimeloyl-[acyl-carrier protein] + Methanol (R09725, EC 3.1.1.85). Catalysed by pimeloyl-[acyl-carrier protein] methyl ester esterase: bioH (E1B03_24540).

[Reaction sequence 4]
1) GTP => 2,5-Diamino-6-(5-phospho-D-ribosylamino)pyrimidin-4(3H)-one. GTP + 4 H2O <=> Formate + 2,5-Diamino-6-(5-phospho-D-ribosylamino)pyrimidin-4(3H)-one + 2 Orthophosphate (R00425, EC 3.5.4.25). Catalysed by GTP cyclohydrolase II: ribA (E1B03_14295).
2) 2,5-Diamino-6-(5-phospho-D-ribosylamino)pyrimidin-4(3H)-one => 5-Amino-6-(5'-phosphoribosylamino)uracil. 2,5-Diamino-6-(5-phospho-D-ribosylamino)pyrimidin-4(3H)-one + H2O <=> 5-Amino-6-(5'-phosphoribosylamino)uracil + Ammonia (R03459, EC 3.5.4.26). Catalysed by diaminohydroxyphosphoribosylaminopyrimidine deaminase / 5-amino-6-(5-phosphoribosylamino)uracil reductase: ribD (E1B03_06785).
3) 5-Amino-6-(5'-phosphoribosylamino)uracil => 5-Amino-6-(5'-phospho-D-ribitylamino)uracil. 5-Amino-6-(5'-phospho-D-ribitylamino)uracil + NADP+ <=> 5-Amino-6-(5'-phosphoribosylamino)uracil + NADPH + H+ (R03458, EC 1.1.1.193). Catalysed by diaminohydroxyphosphoribosylaminopyrimidine deaminase / 5-amino-6-(5-phosphoribosylamino)uracil reductase: ribD.
4) 5-Amino-6-(5'-phospho-D-ribitylamino)uracil => 5-Amino-6-(1-D-ribitylamino)uracil. 5-Amino-6-(5'-phospho-D-ribitylamino)uracil + H2O <=> 5-Amino-6-(1-D-ribitylamino)uracil + Orthophosphate (R07280, EC 3.1.3.104). Catalysed by FMN hydrolase / 5-amino-6-(5-phospho-D-ribitylamino)uracil phosphatase: E1B03_09435; FMN hydrolase / 5-amino-6-(5-phospho-D-ribitylamino)uracil phosphatase: yigB (E1B03_01440).
5) New starting compound: D-Ribulose 5-phosphate => L-3,4-Dihydroxybutan-2-one 4-phosphate. D-Ribulose 5-phosphate <=> L-3,4-Dihydroxybutan-2-one 4-phosphate + Formate (R07281, EC 4.1.99.12). Catalysed by 3,4-dihydroxy 2-butanone 4-phosphate synthase: ribB (E1B03_22530).
6) 5-Amino-6-(1-D-ribitylamino)uracil + L-3,4-Dihydroxybutan-2-one 4-phosphate => 6,7-Dimethyl-8-(D-ribityl)lumazine. 5-Amino-6-(1-D-ribitylamino)uracil + L-3,4-Dihydroxybutan-2-one 4-phosphate <=> 6,7-Dimethyl-8-(D-ribityl)lumazine + 2 H2O + Orthophosphate (R04457, EC 2.5.1.78). Catalysed by 6,7-dimethyl-8-ribityllumazine synthase: ribE (E1B03_06790).
7) 6,7-Dimethyl-8-(D-ribityl)lumazine => Riboflavin. 2 6,7-Dimethyl-8-(D-ribityl)lumazine <=> Riboflavin + 5-Amino-6-(1-D-ribitylamino)uracil (R00066, EC 2.5.1.9). Catalysed by riboflavin synthase: E1B03_12505.
8) Riboflavin => FMN. ATP + Riboflavin <=> ADP + FMN (R00549, EC 2.7.1.26). Catalysed by riboflavin kinase / FMN adenylyltransferase: ribF (E1B03_04630).
9) FMN => FAD. ATP + FMN <=> Diphosphate + FAD (R00161, EC 2.7.7.2). Catalysed by riboflavin kinase / FMN adenylyltransferase: ribF.

[Reaction sequence 5]
1) Chorismate <=> Isochorismate (R01717, EC 5.4.4.2). Catalysed by menaquinone-specific isochorismate synthase: menF (E1B03_18285).
2) Isochorismate => 2-Succinyl-5-enolpyruvyl-6-hydroxy-3-cyclohexene-1-carboxylate. Isochorismate + 2-Oxoglutarate <=> 2-Succinyl-5-enolpyruvyl-6-hydroxy-3-cyclohexene-1-carboxylate + CO2 (R08165, EC 2.2.1.9). Catalysed by 2-succinyl-5-enolpyruvyl-6-hydroxy-3-cyclohexene-1-carboxylate synthase: menD (E1B03_18280).
3) 2-Succinyl-5-enolpyruvyl-6-hydroxy-3-cyclohexene-1-carboxylate => (1R,6R)-6-Hydroxy-2-succinylcyclohexa-2,4-diene-1-carboxylate. 2-Succinyl-5-enolpyruvyl-6-hydroxy-3-cyclohexene-1-carboxylate <=> (1R,6R)-6-Hydroxy-2-succinylcyclohexa-2,4-diene-1-carboxylate + Pyruvate (R08166, EC 4.2.99.20). Catalysed by 2-succinyl-6-hydroxy-2,4-cyclohexadiene-1-carboxylate synthase: menH (E1B03_18275).
4) (1R,6R)-6-Hydroxy-2-succinylcyclohexa-2,4-diene-1-carboxylate => 2-Succinylbenzoate. 2-Succinylbenzoate + H2O <=> (1R,6R)-6-Hydroxy-2-succinylcyclohexa-2,4-diene-1-carboxylate (R04031, EC 4.2.1.113). Catalysed by o-succinylbenzoate synthase: menC (E1B03_18265).
5) 2-Succinylbenzoate => 2-Succinylbenzoyl-CoA. ATP + 2-Succinylbenzoate + CoA <=> AMP + Diphosphate + 2-Succinylbenzoyl-CoA (R04030, EC 6.2.1.26). Catalysed by o-succinylbenzoate---CoA ligase: menE (E1B03_18260).
6) 2-Succinylbenzoyl-CoA => 1,4-Dihydroxy-2-naphthoyl-CoA. 2-Succinylbenzoyl-CoA <=> 1,4-Dihydroxy-2-naphthoyl-CoA + H2O (R07263, EC 4.1.3.36). Catalysed by naphthoate synthase: menB (E1B03_18270).
7) 1,4-Dihydroxy-2-naphthoyl-CoA => 1,4-Dihydroxy-2-naphthoate. 1,4-Dihydroxy-2-naphthoyl-CoA + H2O <=> 1,4-Dihydroxy-2-naphthoate + CoA (R07262, EC 3.1.2.28). Catalysed by 1,4-dihydroxy-2-naphthoyl-CoA hydrolase: menI (E1B03_12115).
8) 1,4-Dihydroxy-2-naphthoate + all-trans-Polyprenyl diphosphate => Demethylmenaquinol. all-trans-Polyprenyl diphosphate + 1,4-Dihydroxy-2-naphthoate <=> Demethylmenaquinol + Diphosphate + CO2 (R10757, EC 2.5.1.74). Catalysed by 1,4-dihydroxy-2-naphthoate polyprenyltransferase: menA (E1B03_02045).
9) Demethylmenaquinol => Menaquinol. Demethylmenaquinol + S-Adenosyl-L-methionine <=> Menaquinol + S-Adenosyl-L-homocysteine (R09736, EC 2.1.1.163). Catalysed by demethylmenaquinone methyltransferase / 2-methoxy-6-polyprenyl-1,4-benzoquinol methylase: ubiE (E1B03_01530).

[Reaction sequence 6]
1) Chorismate <=> 4-Hydroxybenzoate. 4-Hydroxybenzoate + Pyruvate <=> Chorismate (R01302, EC 4.1.3.40). Catalysed by chorismate lyase: ubiC (E1B03_02660).
2) 4-Hydroxybenzoate + all-trans-Polyprenyl diphosphate => 4-Hydroxy-3-polyprenylbenzoate. all-trans-Polyprenyl diphosphate + 4-Hydroxybenzoate <=> 4-Hydroxy-3-polyprenylbenzoate + Diphosphate (R05000, EC 2.5.1.39). Catalysed by 4-hydroxybenzoate polyprenyltransferase: E1B03_02665.
3) 4-Hydroxy-3-polyprenylbenzoate => 2-Polyprenylphenol. 2-Polyprenylphenol + CO2 <=> 4-Hydroxy-3-polyprenylbenzoate (R04985, EC 4.1.1.98). Catalysed by 4-hydroxy-3-polyprenylbenzoate decarboxylase: ubiD (E1B03_01570); flavin prenyltransferase: E1B03_18490, E1B03_21015.
4) 2-Polyprenylphenol => 2-Polyprenyl-6-hydroxyphenol. 2-Polyprenylphenol + NADPH + H+ + Oxygen <=> 2-Polyprenyl-6-hydroxyphenol + NADP+ + H2O (R08768, EC 1.14.13.240). Catalysed by 2-polyprenylphenol 6-hydroxylase: ubiI (E1B03_21800).
5) 2-Polyprenyl-6-hydroxyphenol => 2-Polyprenyl-6-methoxyphenol. 2-Polyprenyl-6-hydroxyphenol + S-Adenosyl-L-methionine <=> 2-Polyprenyl-6-methoxyphenol + S-Adenosyl-L-homocysteine (R08769, EC 2.1.1.222). Catalysed by 2-polyprenyl-6-hydroxyphenyl methylase / 3-demethylubiquinone-9 3-methyltransferase: ubiG (E1B03_18125).
6) 2-Polyprenyl-6-methoxyphenol => 2-Methoxy-6-all-trans-polyprenyl-1,4-benzoquinol. 2-Polyprenyl-6-methoxyphenol + Oxygen <=> 2-Methoxy-6-all-trans-polyprenyl-1,4-benzoquinol + H2O (R12658, EC 1.14.13.-). Catalysed by 2-octaprenyl-6-methoxyphenol hydroxylase: ubiH (E1B03_21805).
7) 2-Methoxy-6-all-trans-polyprenyl-1,4-benzoquinol => 5-Methoxy-2-methyl-3-(all-trans-polyprenyl)benzene-1,4-diol. S-Adenosyl-L-methionine + 2-Methoxy-6-all-trans-polyprenyl-1,4-benzoquinol <=> S-Adenosyl-L-homocysteine + 5-Methoxy-2-methyl-3-(all-trans-polyprenyl)benzene-1,4-diol (R09737, EC 2.1.1.201). Catalysed by demethylmenaquinone methyltransferase / 2-methoxy-6-polyprenyl-1,4-benzoquinol methylase: ubiE.
8) 5-Methoxy-2-methyl-3-(all-trans-polyprenyl)benzene-1,4-diol => 3-Demethylubiquinol. 5-Methoxy-2-methyl-3-(all-trans-polyprenyl)benzene-1,4-diol + Reduced acceptor + Oxygen <=> 3-Demethylubiquinol + Acceptor + H2O (R12067, EC 1.14.99.60). Catalysed by 3-demethoxyubiquinol 3-hydroxylase: ubiF (E1B03_08440).
9) 3-Demethylubiquinol => Ubiquinol. S-Adenosyl-L-methionine + 3-Demethylubiquinol <=> S-Adenosyl-L-homocysteine + Ubiquinol (R12657, EC 2.1.1.64). Catalysed by 2-polyprenyl-6-hydroxyphenyl methylase / 3-demethylubiquinone-9 3-methyltransferase: ubiG.

[Reaction sequence 7 (genes listed for only part of it)]
1) GTP => Formamidopyrimidine nucleoside triphosphate. GTP + H2O <=> Formamidopyrimidine nucleoside triphosphate (R00428, EC 3.5.4.16). Catalysed by GTP cyclohydrolase IA: folE (E1B03_17715).
2) Formamidopyrimidine nucleoside triphosphate => 2,5-Diaminopyrimidine nucleoside triphosphate. Formamidopyrimidine nucleoside triphosphate + H2O <=> 2,5-Diaminopyrimidine nucleoside triphosphate + Formate (R05046, EC 3.5.4.16). Catalysed by GTP cyclohydrolase IA: folE.
3) 2,5-Diaminopyrimidine nucleoside triphosphate <=> 2,5-Diamino-6-(5'-triphosphoryl-3',4'-trihydroxy-2'-oxopentyl)-amino-4-oxopyrimidine (R05048, EC 3.5.4.16). Catalysed by GTP cyclohydrolase IA: folE.
4) 2,5-Diamino-6-(5'-triphosphoryl-3',4'-trihydroxy-2'-oxopentyl)-amino-4-oxopyrimidine => 7,8-Dihydroneopterin 3'-triphosphate. 7,8-Dihydroneopterin 3'-triphosphate + H2O <=> 2,5-Diamino-6-(5'-triphosphoryl-3',4'-trihydroxy-2'-oxopentyl)-amino-4-oxopyrimidine (R04639, EC 3.5.4.16). Catalysed by GTP cyclohydrolase IA: folE.
5) 7,8-Dihydroneopterin 3'-triphosphate => Dihydroneopterin phosphate. 7,8-Dihydroneopterin 3'-triphosphate + H2O <=> Dihydroneopterin phosphate + Diphosphate (R04638, EC 3.6.1.67). Catalysed by dihydroneopterin triphosphate diphosphatase: nudB (E1B03_16020).
6) Dihydroneopterin phosphate => 7,8-Dihydroneopterin. Reaction R04621. No gene is listed for this step.
Alternative to steps 5-6: 7,8-Dihydroneopterin 3'-triphosphate => 7,8-Dihydroneopterin. 7,8-Dihydroneopterin 3'-triphosphate + 3 H2O <=> 7,8-Dihydroneopterin + 3 Orthophosphate (R04620, EC 3.1.3.1). Catalysed by alkaline phosphatase: phoA (E1B03_06590).
7) 7,8-Dihydroneopterin => 6-(Hydroxymethyl)-7,8-dihydropterin. 7,8-Dihydroneopterin <=> Glycolaldehyde + 6-(Hydroxymethyl)-7,8-dihydropterin (R03504, EC 4.1.2.25). Catalysed by 7,8-dihydroneopterin aldolase/epimerase/oxygenase: folB (E1B03_22585).
8) 6-(Hydroxymethyl)-7,8-dihydropterin => 6-Hydroxymethyl-7,8-dihydropterin diphosphate. ATP + 6-(Hydroxymethyl)-7,8-dihydropterin <=> AMP + 6-Hydroxymethyl-7,8-dihydropterin diphosphate (R03503, EC 2.7.6.3). Catalysed by 2-amino-4-hydroxy-6-hydroxymethyldihydropteridine diphosphokinase: folK (E1B03_05220).
9) From the product of step 7: 6-(Hydroxymethyl)-7,8-dihydropterin => Dihydropteroate. 6-(Hydroxymethyl)-7,8-dihydropterin + 4-Aminobenzoate <=> Dihydropteroate + H2O (R03066, EC 2.5.1.15). Catalysed by dihydropteroate synthase: folP (E1B03_23390).
10) From the product of step 8: 6-Hydroxymethyl-7,8-dihydropterin diphosphate => Dihydropteroate. 6-Hydroxymethyl-7,8-dihydropterin diphosphate + 4-Aminobenzoate <=> Diphosphate + Dihydropteroate (R03067, EC 2.5.1.15). Catalysed by dihydropteroate synthase: folP.
11) Dihydropteroate => Dihydrofolate. ATP + Dihydropteroate + L-Glutamate <=> ADP + Orthophosphate + Dihydrofolate (R02237, EC 6.3.2.12, 6.3.2.17). Catalysed by dihydrofolate synthase / folylpolyglutamate synthase: folC (E1B03_18550).
12) Dihydrofolate <=> Tetrahydrofolate. Tetrahydrofolate + NAD+ <=> Dihydrofolate + NADH + H+ (R00936, EC 1.5.1.3). Catalysed by dihydrofolate reductase: folA (E1B03_04790). Alternatively: Tetrahydrofolate + NADP+ <=> Dihydrofolate + NADPH + H+ (R00939, EC 1.5.1.3). Catalysed by dihydrofolate reductase: folA.

[Reaction sequence 8 (genes listed for only part of it)]
1) Sulfur-carrier protein => Adenylyl-[sulfur-carrier protein]. Sulfur-carrier protein + ATP <=> Adenylyl-[sulfur-carrier protein] + Diphosphate (R07459, EC 2.7.7.73). Catalysed by sulfur carrier protein ThiS adenylyltransferase: E1B03_02395.
2) Adenylyl-[sulfur-carrier protein] => Thiocarboxy-[sulfur-carrier protein]. [Enzyme]-S-sulfanylcysteine + Adenylyl-[sulfur-carrier protein] + Reduced acceptor <=> AMP + Thiocarboxy-[sulfur-carrier protein] + [Enzyme]-cysteine + Acceptor (R07461, EC 2.8.1.4). Catalysed by tRNA uracil 4-sulfurtransferase: thiI (E1B03_06830).
3) New starting compound: L-Tyrosine => Iminoglycine. L-Tyrosine + S-Adenosyl-L-methionine + Reduced acceptor <=> Iminoglycine + 4-Cresol + 5'-Deoxyadenosine + L-Methionine + Acceptor (R10246, EC 4.1.99.19). Catalysed by 2-iminoacetate synthase: thiH (E1B03_02380).
4) 1-Deoxy-D-xylulose 5-phosphate + Iminoglycine + Thiocarboxy-[sulfur-carrier protein] => 2-[(2R,5Z)-2-Carboxy-4-methylthiazol-5(2H)-ylidene]ethyl phosphate. 1-Deoxy-D-xylulose 5-phosphate + Iminoglycine + Thiocarboxy-[sulfur-carrier protein] <=> 2-[(2R,5Z)-2-Carboxy-4-methylthiazol-5(2H)-ylidene]ethyl phosphate + Sulfur-carrier protein + 2 H2O (R10247, EC 2.8.1.10). Catalysed by thiazole synthase: E1B03_02385.
5) 2-[(2R,5Z)-2-Carboxy-4-methylthiazol-5(2H)-ylidene]ethyl phosphate => 2-(2-Carboxy-4-methylthiazol-5-yl)ethyl phosphate. Reaction R09977. No gene is listed for this step.
6) New starting compound: Aminoimidazole ribotide => 4-Amino-2-methyl-5-(phosphooxymethyl)pyrimidine. Aminoimidazole ribotide + S-Adenosyl-L-methionine <=> 4-Amino-2-methyl-5-(phosphooxymethyl)pyrimidine + 5'-Deoxyadenosine + L-Methionine + Formate + CO (R03472, EC 4.1.99.17). Catalysed by phosphomethylpyrimidine synthase: thiC (E1B03_02405).
7) 4-Amino-2-methyl-5-(phosphooxymethyl)pyrimidine => 4-Amino-5-hydroxymethyl-2-methylpyrimidine diphosphate. ATP + 4-Amino-2-methyl-5-(phosphooxymethyl)pyrimidine <=> ADP + 4-Amino-5-hydroxymethyl-2-methylpyrimidine diphosphate (R04509, EC 2.7.4.7). Catalysed by hydroxymethylpyrimidine/phosphomethylpyrimidine kinase: thiD (E1B03_17360).
8) 4-Amino-5-hydroxymethyl-2-methylpyrimidine diphosphate + 2-(2-Carboxy-4-methylthiazol-5-yl)ethyl phosphate => Thiamin monophosphate. 4-Amino-5-hydroxymethyl-2-methylpyrimidine diphosphate + 2-(2-Carboxy-4-methylthiazol-5-yl)ethyl phosphate <=> Thiamin monophosphate + Diphosphate + CO2 (R10712, EC 2.5.1.3). Catalysed by thiamine-phosphate pyrophosphorylase: thiE (E1B03_02400).
9) Thiamin monophosphate => Thiamin diphosphate. ATP + Thiamin monophosphate <=> ADP + Thiamin diphosphate (R00617, EC 2.7.4.16). Catalysed by thiamine-monophosphate kinase: thiL (E1B03_06800).

[Reaction sequence 9]
1) L-Glutamyl-tRNA(Glu) => (S)-4-Amino-5-oxopentanoate. Reaction R04109 (hemA), as in step 2 of reaction sequence 1.
2) (S)-4-Amino-5-oxopentanoate => 5-Aminolevulinate. Reaction R02272 (hemL), as in step 3 of reaction sequence 1.
3) 5-Aminolevulinate => Porphobilinogen. Reaction R00036 (hemB), as in step 4 of reaction sequence 1.
4) Porphobilinogen => Hydroxymethylbilane. Reaction R00084 (hemC), as in step 5 of reaction sequence 1.
5) Hydroxymethylbilane => Uroporphyrinogen III. Reaction R03165 (hemD), as in step 6 of reaction sequence 1.
6) Uroporphyrinogen III => Precorrin 2. 2 S-Adenosyl-L-methionine + Uroporphyrinogen III <=> 2 S-Adenosyl-L-homocysteine + Precorrin 2 (R03194, EC 2.1.1.107). Catalysed by uroporphyrin-III C-methyltransferase / precorrin-2 dehydrogenase / sirohydrochlorin ferrochelatase: cobA (E1B03_24385); uroporphyrin-III C-methyltransferase: cobA (E1B03_08775); uroporphyrin-III C-methyltransferase: hemX (E1B03_01395).
7) Precorrin 2 => Sirohydrochlorin. Precorrin 2 + NAD+ <=> Sirohydrochlorin + NADH + H+ (R03947, EC 1.3.1.76). Catalysed by uroporphyrin-III C-methyltransferase / precorrin-2 dehydrogenase / sirohydrochlorin ferrochelatase: cobA.
8) Sirohydrochlorin => Siroheme. Siroheme + 2 H+ <=> Fe2+ + Sirohydrochlorin (R02864, EC 4.99.1.4). Catalysed by uroporphyrin-III C-methyltransferase / precorrin-2 dehydrogenase / sirohydrochlorin ferrochelatase: cobA.

[Reaction sequence 10]
1) D-Erythrose 4-phosphate <=> 4-Phospho-D-erythronate. D-Erythrose 4-phosphate + NAD+ + H2O <=> 4-Phospho-D-erythronate + NADH + H+ (R01825, EC 1.2.1.72). Catalysed by D-erythrose 4-phosphate dehydrogenase: E1B03_21900.
2) 4-Phospho-D-erythronate <=> 2-Oxo-3-hydroxy-4-phosphobutanoate. 4-Phospho-D-erythronate + NAD+ <=> 2-Oxo-3-hydroxy-4-phosphobutanoate + NADH + H+ (R04210, EC 1.1.1.290). Catalysed by erythronate-4-phosphate dehydrogenase: pdxB (E1B03_18575).
3) 2-Oxo-3-hydroxy-4-phosphobutanoate <=> O-Phospho-4-hydroxy-L-threonine. O-Phospho-4-hydroxy-L-threonine + 2-Oxoglutarate <=> 2-Oxo-3-hydroxy-4-phosphobutanoate + L-Glutamate (R05085, EC 2.6.1.52). Catalysed by phosphoserine aminotransferase: serC (E1B03_09675).
4) O-Phospho-4-hydroxy-L-threonine => 2-Amino-3-oxo-4-phosphonooxybutyrate. O-Phospho-4-hydroxy-L-threonine + NAD+ <=> 2-Amino-3-oxo-4-phosphonooxybutyrate + NADH + H+ (R05681, EC 1.1.1.262). Catalysed by 4-hydroxythreonine-4-phosphate dehydrogenase: pdxA (E1B03_04810).
5) 2-Amino-3-oxo-4-phosphonooxybutyrate => 3-Amino-2-oxopropyl phosphate. 2-Amino-3-oxo-4-phosphonooxybutyrate <=> 3-Amino-2-oxopropyl phosphate + CO2 (R07406, EC 1.1.1.262). Catalysed by 4-hydroxythreonine-4-phosphate dehydrogenase: pdxA.

Name of this pathway: Biosynthesis of cofactors - Citrobacter arsenatis
KEGG pathway cars01240
Class: Pathway map
